One subsystem of SRR9220282.asm1 (Gibbons-Lab/2021_microbiome_course_data), a genome-scale metabolic model of an organism or community that the file does not name: 6 reactions and 3 genes.
The model file names no subsystems; reactions are grouped by the subsystem or pathway that their identifiers have in BiGG, VMH, KEGG or MetaCyc, so a group may be only a fragment of its pathway.

1. HMEDS
   2-C-methyl-D-erythritol 2,4-cyclodiphosphate + 2 Reduced ferredoxin → 2 Oxidized ferredoxin + H2O + Hmbpp c  (cytosol)
   Genes: k141_23_66

2. HMEDR
   2 H+ + Hmbpp c + Nicotinamide adenine dinucleotide - reduced → H2O + Isopentenyl diphosphate + Nicotinamide adenine dinucleotide  (cytosol)
   Genes: k141_65_61

3. Decaprenyl synthase, EC 2.5.1.91
   Farnesyl diphosphate + 7 Isopentenyl diphosphate → All trans Decaprenyl diphosphate + 7 Diphosphate  (cytosol)
   Genes: k141_8_156

4. Undecaprenyl-diphosphate synthase
   All trans Decaprenyl diphosphate + Isopentenyl diphosphate + H+ → Diphosphate + Undecaprenyl diphosphate  (cytosol)
   Genes: k141_8_156

5. IPDPUDCT
   Geranylgeranyl diphosphate + 7 Isopentenyl diphosphate + H+ → 7 Diphosphate + Undecaprenyl diphosphate  (cytosol)
   Genes: k141_8_156

6. 2C-methyl-D-erythritol 2,4 cyclodiphosphate dehydratase
   2-C-methyl-D-erythritol 2,4-cyclodiphosphate + H+ → 1-hydroxy-2-methyl-2-(E)-butenyl 4-diphosphate + H2O  (cytosol)
   Genes: k141_23_66

Subsystem: Polyprenyl Metabolism